A KEGG organism pathway
Organism: Cupriavidus necator NH9 (Prokaryotes > Bacteria > Betaproteobacteria > Cupriavidus)
Projected from a reference pathway through KEGG orthologs, so not all of it need apply to this organism.

Reactions
Naphthalene => cis-1,2-Dihydronaphthalene-1,2-diol. Naphthalene + Oxygen + NADH + H+ <=> cis-1,2-Dihydronaphthalene-1,2-diol + NAD+ (R02968, EC 1.14.12.12). Catalysed by naphthalene 1,2-dioxygenase ferredoxin component: BJN34_29230.
Salicylate => 2,5-Dihydroxybenzoate. Salicylate + NADH + Oxygen + H+ <=> 2,5-Dihydroxybenzoate + NAD+ + H2O (R07709, EC 1.14.13.172). Catalysed by naphthalene 1,2-dioxygenase ferredoxin component: BJN34_29230; salicylate 5-hydroxylase large subunit: BJN34_29220; salicylate 5-hydroxylase small subunit: BJN34_29225.
Salicylate => 2,5-Dihydroxybenzoate. Salicylate + NADPH + Oxygen + H+ <=> 2,5-Dihydroxybenzoate + NADP+ + H2O (R07710, EC 1.14.13.172). Catalysed by naphthalene 1,2-dioxygenase ferredoxin component: BJN34_29230; salicylate 5-hydroxylase large subunit: BJN34_29220; salicylate 5-hydroxylase small subunit: BJN34_29225.
1-Methylnaphthalene => cis-1,2-Dihydroxy-1,2-dihydro-8-methylnaphthalene. 1-Methylnaphthalene + Oxygen + NADH + H+ <=> cis-1,2-Dihydroxy-1,2-dihydro-8-methylnaphthalene + NAD+ (R06909, EC 1.14.12.12). Catalysed by naphthalene 1,2-dioxygenase ferredoxin component: BJN34_29230.
1-Hydroxymethylnaphthalene => 1-Naphthaldehyde. 1-Hydroxymethylnaphthalene + NAD+ <=> 1-Naphthaldehyde + NADH + H+ (R06917, EC 1.1.1.1). Catalysed by S-(hydroxymethyl)glutathione dehydrogenase / alcohol dehydrogenase: BJN34_27650, BJN34_33010, BJN34_34640; alcohol dehydrogenase, propanol-preferring: BJN34_08860.
(2-Naphthyl)methanol => 2-Naphthaldehyde. (2-Naphthyl)methanol + NAD+ <=> 2-Naphthaldehyde + NADH + H+ (R06927, EC 1.1.1.1). Catalysed by S-(hydroxymethyl)glutathione dehydrogenase / alcohol dehydrogenase: BJN34_27650, BJN34_33010, BJN34_34640; alcohol dehydrogenase, propanol-preferring: BJN34_08860.
(2-Naphthyl)methanol => cis-1,2-Dihydroxy-1,2-dihydro-7-hydroxymethylnaphthalene. (2-Naphthyl)methanol + Oxygen + NADH + H+ <=> cis-1,2-Dihydroxy-1,2-dihydro-7-hydroxymethylnaphthalene + NAD+ (R06930, EC 1.14.12.12). Catalysed by naphthalene 1,2-dioxygenase ferredoxin component: BJN34_29230.
2-Methylnaphthalene => cis-1,2-Dihydroxy-1,2-dihydro-7-methylnaphthalene. 2-Methylnaphthalene + Oxygen + NADH + H+ <=> cis-1,2-Dihydroxy-1,2-dihydro-7-methylnaphthalene + NAD+ (R06937, EC 1.14.12.12). Catalysed by naphthalene 1,2-dioxygenase ferredoxin component: BJN34_29230.

Name of this pathway: Naphthalene degradation - Cupriavidus necator NH9
KEGG pathway cuh00626
Class: Metabolism > Xenobiotics biodegradation and metabolism
